Pathway: Carbon fixation in photosynthetic organisms - Francisella tularensis subsp. holarctica FTT_1
KEGG pathway ftc00710
Organism: Francisella tularensis subsp. holarctica FTT_1 (Prokaryotes > Bacteria > other Gammaproteobacteria > Francisella)
Derived from the reference map by orthology, which does not show that the pathway is active here.
Class: Metabolism > Energy metabolism

[Reductive pentose phosphate cycle (Calvin cycle) (module M00165, partly present)]
1) CO2 + D-Ribulose 1,5-bisphosphate => 3-Phospho-D-glycerate. Reaction R00024. No gene is listed for this step.
2) 3-Phospho-D-glycerate => 3-Phospho-D-glyceroyl phosphate. ATP + 3-Phospho-D-glycerate <=> ADP + 3-Phospho-D-glyceroyl phosphate (R01512, EC 2.7.2.3). Catalysed by phosphoglycerate kinase: DA46_1642.
3) 3-Phospho-D-glyceroyl phosphate => D-Glyceraldehyde 3-phosphate. D-Glyceraldehyde 3-phosphate + Orthophosphate + NAD+ <=> 3-Phospho-D-glyceroyl phosphate + NADH + H+ (R01061, EC 1.2.1.12). Catalysed by glyceraldehyde 3-phosphate dehydrogenase (phosphorylating): gap (DA46_1643).
4) D-Glyceraldehyde 3-phosphate <=> Glycerone phosphate (R01015, EC 5.3.1.1). Catalysed by triosephosphate isomerase (TIM): tpiA (DA46_945).
5) D-Glyceraldehyde 3-phosphate + Glycerone phosphate => D-Fructose 1,6-bisphosphate. D-Fructose 1,6-bisphosphate <=> Glycerone phosphate + D-Glyceraldehyde 3-phosphate (R01068, EC 4.1.2.13). Catalysed by fructose-bisphosphate aldolase, class II: fba (DA46_1640).
6) D-Fructose 1,6-bisphosphate => D-Fructose 6-phosphate. D-Fructose 1,6-bisphosphate + H2O <=> D-Fructose 6-phosphate + Orthophosphate (R00762, EC 3.1.3.11). Catalysed by fructose-1,6-bisphosphatase II: glpX (DA46_1040).
7) D-Fructose 6-phosphate + D-Glyceraldehyde 3-phosphate <=> D-Erythrose 4-phosphate + D-Xylulose 5-phosphate (R01067, EC 2.2.1.1). Catalysed by transketolase: tkt (DA46_1644).
8) D-Erythrose 4-phosphate + Glycerone phosphate => Sedoheptulose 1,7-bisphosphate. Sedoheptulose 1,7-bisphosphate <=> Glycerone phosphate + D-Erythrose 4-phosphate (R01829, EC 4.1.2.13). Catalysed by fructose-bisphosphate aldolase, class II: fba.
9) From the product of step 7: D-Erythrose 4-phosphate + D-Fructose 6-phosphate => Sedoheptulose 7-phosphate + D-Glyceraldehyde 3-phosphate. Sedoheptulose 7-phosphate + D-Glyceraldehyde 3-phosphate <=> D-Erythrose 4-phosphate + D-Fructose 6-phosphate (R08575, EC 2.2.1.2). Catalysed by transaldolase: tal (DA46_1684).
10) From the product of step 8: Sedoheptulose 1,7-bisphosphate => Sedoheptulose 7-phosphate. Reaction R01845. No gene is listed for this step.
11) Sedoheptulose 7-phosphate + D-Glyceraldehyde 3-phosphate <=> D-Ribose 5-phosphate + D-Xylulose 5-phosphate (R01641, EC 2.2.1.1). Catalysed by transketolase: tkt.
12) D-Ribose 5-phosphate <=> D-Ribulose 5-phosphate (R01056, EC 5.3.1.6). Catalysed by ribose 5-phosphate isomerase A: rpiA (DA46_2082).
13) From the product of step 11: D-Xylulose 5-phosphate => D-Ribulose 5-phosphate. D-Ribulose 5-phosphate <=> D-Xylulose 5-phosphate (R01529, EC 5.1.3.1). Catalysed by ribulose-phosphate 3-epimerase: rpe (DA46_1318).
14) D-Ribulose 5-phosphate => D-Ribulose 1,5-bisphosphate. Reaction R01523. No gene is listed for this step.

[Further reactions]
Oxaloacetate => (S)-Malate. (S)-Malate + NAD+ <=> Oxaloacetate + NADH + H+ (R00342, EC 1.1.1.37). Catalysed by malate dehydrogenase: mdh (DA46_1816).
Pyruvate => Phosphoenolpyruvate. ATP + Pyruvate + Orthophosphate <=> AMP + Phosphoenolpyruvate + Diphosphate (R00206, EC 2.7.9.1). Catalysed by pyruvate, orthophosphate dikinase: ppdK (DA46_598).
Oxaloacetate => Phosphoenolpyruvate. ATP + Oxaloacetate <=> ADP + Phosphoenolpyruvate + CO2 (R00341, EC 4.1.1.49). Catalysed by phosphoenolpyruvate carboxykinase (ATP): DA46_1130.
